Organism: Homo sapiens
Category: Metabolite Pathway / Metabolic

Description
A triglyceride (TG, triacylglycerol, TAG, or triacylglyceride) is an ester derived from glycerol and three fatty acids. Triglycerides are the main constituents of body fat in humans and other animals, as well as vegetable fat. They are also present in the blood to enable the bidirectional transference of adipose fat and blood glucose from the liver, and are a major component of human skin oils. (Wikipedia) De novo biosynthesis of triglycerides is also known as the phosphatidic acid pathway, and it is mainly associated with the liver and adipose tissue. All membrane-localized enzymes are coloured dark green in the image. First, dihydroxyacetone phosphate (or glycerone phosphate) from glycolysis is used by the cytosolic enzyme glycerol-3-phosphate dehydrogenase [NAD(+)] to synthesize sn-glycerol 3-phosphate. Second, the mitochondrial outer membrane enzyme glycerol-3-phosphate acyltransferase esterifies an acyl-group to the sn-1 position of sn-glycerol 3-phosphate to form 1-acyl-sn-glycerol 3-phosphate (lysophosphatidic acid or LPA). The next three steps are localized to the endoplasmic reticulum membrane. The enzyme 1-acyl-sn-glycerol-3-phosphate acyltransferase converts LPA into phosphatidic acid (1,2-diacyl-sn-glycerol 3-phosphate) by esterifying an acyl-group to the sn-2 position of the glycerol backbone. Next, magnesium-dependent phosphatidate phosphatase catalyzes the conversion of phosphatidic acid into diacylglycerol. Last, the enzyme diacylglycerol O-acyltransferase synthesizes triacylglycerol from diacylglycerol and a fatty acyl-CoA.

Steps
1. NADH + Dihydroxyacetone phosphate + Hydrogen Ion => NAD + Glycerol 3-phosphate; enzyme: Glycerol-3-phosphate dehydrogenase [NAD(+)], cytoplasmic (GPD1)
2. Glycerol 3-phosphate + cis-Vaccenoyl-CoA => Coenzyme A + LPA(18:1(11Z)/0:0); enzyme: Glycerol-3-phosphate acyltransferase 1, mitochondrial (GPAM)
3. Adrenoyl-CoA + LPA(18:1(11Z)/0:0) => Coenzyme A + PA(18:1(11Z)/22:4(7Z,10Z,13Z,16Z)); enzyme: 1-acyl-sn-glycerol-3-phosphate acyltransferase alpha (AGPAT1)
4. Water + PA(18:1(11Z)/22:4(7Z,10Z,13Z,16Z)) => DG(18:1(11Z)/22:4(7Z,10Z,13Z,16Z)/0:0) + Phosphate; enzyme: Phosphatidate phosphatase LPIN1 (LPIN1)
5. DG(18:1(11Z)/22:4(7Z,10Z,13Z,16Z)/0:0) + Docosadienoyl-CoA => Coenzyme A + TG(18:1(11Z)/22:4(7Z,10Z,13Z,16Z)/22:2(13Z,16Z)); enzyme: Diacylglycerol O-acyltransferase 1 (DGAT1)

Linked pathways
Glycolysis via Dihydroxyacetone phosphate

Proteins
Glycerol-3-phosphate acyltransferase 1, mitochondrial (GPAM, Q9HCL2); Glycerol-3-phosphate dehydrogenase [NAD(+)], cytoplasmic (GPD1, P21695); 1-acyl-sn-glycerol-3-phosphate acyltransferase alpha (AGPAT1, Q99943); Diacylglycerol O-acyltransferase 1 (DGAT1, O75907); Phosphatidate phosphatase LPIN1 (LPIN1, Q14693)

Metabolites
Adrenoyl-CoA; Coenzyme A; DG(18:1(11Z)/22:4(7Z,10Z,13Z,16Z)/0:0); Dihydroxyacetone phosphate; Docosadienoyl-CoA; Glycerol 3-phosphate; Hydrogen Ion; LPA(18:1(11Z)/0:0); NAD; NADH; PA(18:1(11Z)/22:4(7Z,10Z,13Z,16Z)); Phosphate; TG(18:1(11Z)/22:4(7Z,10Z,13Z,16Z)/22:2(13Z,16Z)); Water; cis-Vaccenoyl-CoA

References
PMID 18238778, PMID 21873652, PMID 16214399, PMID 8944226, PMID 24549054, PMID 7772607, PMID 14702039, PMID 17974005

Pathway: De Novo Triacylglycerol Biosynthesis TG(18:1(11Z)/22:4(7Z,10Z,13Z,16Z)/22:2(13Z,16Z)) (SMP0022002, PW022877)